One subsystem of Path2Models BMID000000141436, a genome-scale metabolic model of Leuconostoc kimchii (strain IMSNU 11154 / KCTC 2386 / IH25): 18 reactions and 20 genes.
The model assigns no subsystems; reactions are grouped by the KEGG pathway of their KEGG reaction, so a group may be only a fragment of its pathway. Arrows are two-way because the pipeline did not curate directions.

1. pyruvate:pyruvate acetaldehydetransferase (decarboxylating), EC 2.2.1.6, 4.1.3.18
   H(+) + 2 pyruvate <=> CO(2) + 2-acetyllactate  (intracellular)
   Genes: LKI_07840 or MetaCyc_GJOL_1639_MONOMER

2. 2,3-Dihydroxy-3-methylbutanoate:NADP+ oxidoreductase (isomerizing), EC 1.1.1.86
   H(+) + 2-acetyllactate + NADPH <=> NADP(+) + 2,3-dihydroxy-3-methylbutanoate  (intracellular)

3. 2,3-Dihydroxy-3-methylbutanoate hydro-lyase, EC 4.2.1.9
   2,3-dihydroxy-3-methylbutanoate <=> H2O + 3-methyl-2-oxobutanoate  (intracellular)

4. L-Valine:2-oxoglutarate aminotransferase, EC 2.6.1.42, 2.6.1.6
   3-methyl-2-oxobutanoate + L-glutamate <=> L-valine zwitterion + 2-oxoglutarate  (intracellular)
   Genes: LKI_09360 or MetaCyc_GJOL_1947_MONOMER

5. 5,10-Methylenetetrahydrofolate:3-methyl-2-oxobutanoate hydroxymethyltransferase, EC 2.1.2.11
   (6R)-5,10-methylenetetrahydrofolate + H2O + 3-methyl-2-oxobutanoate <=> (6S)-5,6,7,8-tetrahydrofolate + 2-dehydropantoate  (intracellular)

6. (R)-Pantoate:NADP+ 2-oxidoreductase, EC 1.1.1.169
   H(+) + NADPH + 2-dehydropantoate <=> NADP(+) + (R)-pantoate  (intracellular)
   Genes: LKI_04665 or LKI_08695 or MetaCyc_GJOL_945_MONOMER or MetaCyc_GJOL_1811_MONOMER

7. (R)-Pantoate:beta-alanine ligase (AMP-forming), EC 6.3.2.1
   H(+) + diphosphate(3-) + AMP + (R)-pantothenate <=> beta-alanine zwitterion + ATP + (R)-pantoate  (intracellular)
   Genes: MetaCyc_GJOL_1963_MONOMER

8. N-[(R)-4'-Phosphopantothenoyl]-L-cysteine carboxy-lyase, EC 4.1.1.36
   H(+) + N-[(R)-4-phosphonatopantothenoyl]-L-cysteinate <=> CO(2) + D-pantetheine 4'-phosphate  (intracellular)
   Genes: LKI_01300 or MetaCyc_GJOL_260_MONOMER

9. ATP:pantothenate 4'-phosphotransferase, EC 2.7.1.33, 2.7.1.34
   H(+) + D-pantetheine 4'-phosphate + ADP <=> pantetheine + ATP  (intracellular)
   Genes: LKI_06405

10. ATP:pantetheine-4'-phosphate adenylyltransferase, EC 2.7.7.3
   H(+) + ATP + D-pantetheine 4'-phosphate <=> diphosphate(3-) + 3'-dephospho-CoA(2-)  (intracellular)
   Genes: LKI_02565 or MetaCyc_GJOL_516_MONOMER

11. ATP:dephospho-CoA 3'-phosphotransferase, EC 2.7.1.24
   H(+) + CoA + ADP <=> ATP + 3'-dephospho-CoA(2-)  (intracellular)
   Genes: LKI_05380 or MetaCyc_GJOL_1098_MONOMER

12. Dephospho-CoA nucleotidohydrolase, EC 3.6.1.9
   H2O + 3'-dephospho-CoA(2-) <=> 2 H(+) + AMP + D-pantetheine 4'-phosphate  (intracellular)
   Genes: LKI_02565

13. [Acyl-carrier-protein] 4'-pantetheine-phosphohydrolase, EC 3.1.4.14
   H2O + holo-[acyl-carrier protein] <=> apo-[acyl-carrier protein] + D-pantetheine 4'-phosphate  (intracellular)

14. CoA:apo-[acyl-carrier-protein] pantetheinephosphotransferase, EC 2.7.8.-, 2.7.8.7
   CoA + apo-[acyl-carrier protein] <=> adenosine 3',5'-bisphosphate + holo-[acyl-carrier protein]  (intracellular)
   Genes: LKI_04805 or LKI_06115 or MetaCyc_GJOL_982_MONOMER

15. (R)-4'-Phosphopantothenate:L-cysteine ligase, EC 6.3.2.5
   H(+) + diphosphate(3-) + AMP + N-[(R)-4-phosphonatopantothenoyl]-L-cysteinate <=> ATP + (R)-4'-phosphopantothenate + L-cysteine zwitterion  (intracellular)
   Genes: LKI_01300

16. (R)-4'-Phosphopantothenate:L-cysteine ligase, EC 6.3.2.5
   (R)-4'-phosphopantothenate + L-cysteine zwitterion + CTP(3-) <=> H(+) + diphosphate(3-) + CMP + N-[(R)-4-phosphonatopantothenoyl]-L-cysteinate  (intracellular)
   Genes: LKI_01300 or MetaCyc_GJOL_260_MONOMER

17. ATP:pantothenate 4'-phosphotransferase, EC 2.7.1.33
   H(+) + N-[(R)-4-phosphonatopantothenoyl]-L-cysteinate + ADP <=> ATP + N-[(R)-pantothenoyl]-L-cysteinate  (intracellular)
   Genes: LKI_06405

18. ATP:pantothenate 4'-phosphotransferase, EC 2.7.1.33
   H(+) + (R)-4'-phosphopantothenate + ADP <=> ATP + (R)-pantothenate  (intracellular)
   Genes: LKI_06405 or MetaCyc_GJOL_1324_MONOMER

Subsystem: Pantothenate and CoA biosynthesis